KBase model GCF_000157355.2: Alanine, aspartate and glutamate metabolism
Organism: Enterococcus casseliflavus EC20
12 reactions and 15 genes.
The model file names no subsystems; reactions are grouped by the subsystem or pathway that their identifiers have in BiGG, VMH, KEGG or MetaCyc, so a group may be only a fragment of its pathway.

- H2O + NADP + 4-Oxobutanoate → NADPH + Succinate + 2 H+ in the cytosol. Succinate-semialdehyde:NADP+ oxidoreductase (EC 1.2.1.16, 1.2.1.79), encoded by ECBG_RS08410.
- L-Alanine + Glyoxalate ⇌ Pyruvate + Glycine in the cytosol. L-Alanine:glyoxylate aminotransferase (EC 2.6.1.44), encoded by ECBG_RS04175.
- H2O + NAD + L-Alanine ⇌ NADH + NH3 + Pyruvate + H+ in the cytosol. L-Alanine:NAD+ oxidoreductase (deaminating) (EC 1.4.1.1), encoded by ECBG_RS12285.
- H2O + L-Asparagine ⇌ NH3 + L-Aspartate in the cytosol. L-Asparagine amidohydrolase (EC 3.5.1.1, 3.5.1.38), encoded by ECBG_RS03160.
- 2-Oxoglutarate + L-Aspartate ⇌ L-Glutamate + Oxaloacetate in the cytosol. L-Aspartate:2-oxoglutarate aminotransferase (EC 2.6.1.1), encoded by ECBG_RS08935 and ECBG_RS10360 and ECBG_RS09300.
- L-Glutamine + D-fructose-6-phosphate ⇌ L-Glutamate + D-Glucosamine phosphate in the cytosol. L-glutamine:D-fructose-6-phosphate isomerase (deaminating) (EC 2.6.1.16), encoded by ECBG_RS07200.
- ATP + NH3 + L-Glutamate → ADP + Phosphate + L-Glutamine + H+ in the cytosol. L-Glutamate:ammonia ligase (ADP-forming) (EC 6.3.1.2), encoded by ECBG_RS03325.
- NADP + 2 L-Glutamate ⇌ NADPH + 2-Oxoglutarate + L-Glutamine + H+ in the cytosol. L-Glutamate:NADP+ oxidoreductase (transaminating) (EC 1.4.1.13), encoded by ECBG_RS11600 and ECBG_RS11605.
- H2O + NADP + L-Glutamate ⇌ NADPH + NH3 + 2-Oxoglutarate + H+ in the cytosol. L-Glutamate:NADP+ oxidoreductase (deaminating) (EC 1.4.1.3, 1.4.1.4), encoded by ECBG_RS11195.
- L-Glutamate + H+ → CO2 + GABA in the cytosol. L-glutamate 1-carboxy-lyase (4-aminobutanoate-forming) (EC 4.1.1.15), encoded by ECBG_RS15045.
- ATP + L-Aspartate + Citrulline ⇌ PPi + AMP + 2 H+ + L-Argininosuccinate in the cytosol. L-Citrulline:L-aspartate ligase (AMP-forming) (EC 6.3.4.5), encoded by ECBG_RS15375.
- L-Argininosuccinate ⇌ L-Arginine + Fumarate in the cytosol. 2-(Nomega-L-arginino)succinate arginine-lyase (fumarate-forming) (EC 4.3.2.1), encoded by ECBG_RS15380.

Genes: ECBG_RS08410, ECBG_RS15380, ECBG_RS04175, ECBG_RS07200, ECBG_RS03325, ECBG_RS11195, ECBG_RS12285, ECBG_RS08935, ECBG_RS10360, ECBG_RS09300, ECBG_RS15045, ECBG_RS15375, ECBG_RS11600, ECBG_RS11605, ECBG_RS03160